Urea cycle in Salmonella enterica subsp enterica serovar Enteritidis str 648902 6 8
Subsystem of AGORA2 Salmonella enterica subsp enterica serovar Enteritidis str 648902 6 8, a genome-scale metabolic model of Salmonella enterica subsp enterica serovar Enteritidis str 648902 6 8, version 2.01. It holds 8 reactions and 20 genes.

- Acetyl-CoA + L-glutamate → N-acetyl-L-glutamate(2-) + CoA + H+ in the cytosol. N-acetylglutamate synthase (EC 2.3.1.1), encoded by 984225.3.2720_1.peg.
- N(2)-acetyl-L-ornithine + H2O ⇌ Acetate + Ornithine in the cytosol. Acetylornithine deacetylase, reversible (EC 3.5.1.14, 3.5.1.16), encoded by 984225.3.1402_10.peg or 984225.3.3855_8.peg or 984225.3.4113_14.peg.
- L-arginine + Glycine ⇌ guanidinoacetic acid + Ornithine in the cytosol. Glycine Amidinotransferase, Cytosolic (EC 2.1.4.1), encoded by SEEE0268_RS25430 or WP_000130175.1 or SEEE0268_RS44615 or SEEE0268_RS33600.
- Carbamoyl phosphate + Ornithine ⇌ L-citrulline + H+ + phosphate in the cytosol. ornithine carbamoyltransferase (EC 2.1.3.3), encoded by 984225.3.4485_21.peg or 984225.3.4491_21.peg.
- H+ + Ornithine → CO2 + Putrescine in the cytosol. Ornithine Decarboxylase (EC 4.1.1.17), encoded by (SEEE0268_RS31425 or WP_001292402.1 or SEEE0268_RS36585 or WP_000839732.1) or (SEEE0268_RS27480 or SEEE0268_RS37090 or WP_000056599.1 or WP_000132307.1).
- S-Adenosylmethioninamine + Putrescine → 5-Methylthioadenosine + H+ + Spermidine in the cytosol. Spermidine Synthase (EC 2.5.1.16), encoded by SEEE0268_RS34995.
- 2-acetamido-5-oxopentanoate + NADP+ + phosphate ⇌ N-acetyl-L-gamma-glutamyl phosphate(3-) + H+ + NADPH in the cytosol. N-acetyl-g-glutamyl-phosphate reductase (EC 1.2.1.38), encoded by 984225.3.1922.peg.
- L-Glutamate 5-semialdehyde → 1-Pyrroline-5-carboxylate + H2O + H+ in the cytosol. L-Glutamate 5-Semialdehyde Dehydratase (Spontaneous), no gene assigned.

Genes: 984225.3.2720_1.peg, 984225.3.1402_10.peg, 984225.3.3855_8.peg, 984225.3.4113_14.peg, 984225.3.1922.peg, SEEE0268_RS25430, WP_000130175.1, SEEE0268_RS44615, SEEE0268_RS33600, 984225.3.4485_21.peg, 984225.3.4491_21.peg, SEEE0268_RS31425, WP_001292402.1, SEEE0268_RS36585, WP_000839732.1, SEEE0268_RS27480, SEEE0268_RS37090, WP_000056599.1, WP_000132307.1, SEEE0268_RS34995